AGORA2 Staphylococcus aureus subsp aureus VRS4: Heme synthesis
Organism: Staphylococcus aureus subsp aureus VRS4
10 reactions and 10 genes.

1. glutamate-1-semialdehyde aminotransferase (G1SAT), EC 5.4.3.8
   L-Glutamate 1-semialdehyde ⇌ 5-Amino-4-oxopentanoate  (cytosol)
   Genes: MQG_RS14480 or MQG_RS13370
   MetaNetX MNXR2422

2. Porphobilinogen Synthase (PPBNGS), EC 4.2.1.24
   2 5-Amino-4-oxopentanoate → 2 Water + proton + Porphobilinogen  (cytosol)
   Genes: MQG_RS13375
   Rhea 24067; KEGG R00036; MetaNetX MNXR103095

3. Hydroxymethylbilane Synthase (HMBS), EC 2.5.1.61, 4.3.1.8
   Water + 4 Porphobilinogen → Hydroxymethylbilane + 4 Ammonium  (cytosol)
   Genes: MQG_RS13385
   Rhea 13188; KEGG R00084; MetaNetX MNXR100658

4. Uroporphyrinogen-Iii Synthase (UPP3S), EC 4.2.1.75
   Hydroxymethylbilane → Water + Uroporphyrinogen III  (cytosol)
   Genes: MQG_RS13380
   KEGG R03165; MetaNetX MNXR105139

5. Uroporphyrinogen Decarboxylase (Uroporphyrinogen Iii) (UPPDC1), EC 4.1.1.37
   4 proton + Uroporphyrinogen III → 4 Carbon dioxide + Coproporphyrinogen III  (cytosol)
   Genes: MQG_RS14215
   KEGG R03197; MetaNetX MNXR105140

6. Coproporphyrinogen Oxidase (O2 Required) (CPPPGO), EC 1.3.3.3
   Coproporphyrinogen III + 2 proton + O2 → 2 Carbon dioxide + 2 Water + Protoporphyrinogen IX  (cytosol)
   Genes: MQG_RS12965
   Rhea 18260; KEGG R03220; MetaNetX MNXR96880

7. protoporphyrin hydrolase (PPPH), EC 1.3.3.4
   3 O2 + 2 Protoporphyrinogen IX → 6 Water + 2 Protoporphyrin  (cytosol)
   Genes: MQG_RS14205
   MetaNetX MNXR69777

8. Ferrochelatase, Cytosol (FCLTc)
   Fe2+ + Protoporphyrin → 2 proton + Protoheme  (cytosol)
   Genes: MQG_RS14210
   MetaNetX MNXR70157

9. Heme O synthase (HEMEOS), EC 2.5.1.-
   Farnesyl diphosphate + Water + Protoheme → Heme O + Diphosphate  (cytosol)
   Genes: MQG_RS10650
   MetaNetX MNXR83103

10. uroporphyrinogen decarboxylase (uroporphyrinogen I) (UPPDC2b), EC 4.1.1.37
   UroporphyrinogenI + 4 proton → 4 Carbon dioxide + Coproporphyrinogen I  (cytosol)
   Genes: MQG_RS14215
   MetaNetX MNXR5289

Genes: MQG_RS12965, MQG_RS14210, MQG_RS14480, MQG_RS13370, MQG_RS10650, MQG_RS13385, MQG_RS13375, MQG_RS14205, MQG_RS13380, MQG_RS14215